Pathway: Degradation of aromatic compounds - Neisseria gonorrhoeae FA 1090
KEGG pathway ngo01220
Organism: Neisseria gonorrhoeae FA 1090 (Prokaryotes > Bacteria > Betaproteobacteria > Neisseria)
Derived from the reference map by orthology, which does not show that the pathway is active here.
Class: Pathway map

Microorganisms are known to be capable of degrading diverse chemical substances including man-made chemicals in the environment that are mostly aromatic compounds. This diagram illustrates combination patterns of reaction modules for biodegradation of aromatic compounds, consisting of three main types of ring dihydroxylation modules, followed by meta- or ortho-cleavage modules, together with an optional preprocessing module for converting methyl group to carboxyl group on the aromatic ring.

## Reactions
- 2-Hydroxymuconate <=> gamma-Oxalocrotonate (R03966, EC 5.3.2.6). Catalysed by 4-oxalocrotonate tautomerase: NGO_1048.
- 2-Hydroxy-5-methyl-cis,cis-muconate <=> 2-Oxo-5-methyl-cis-muconate (R05389, EC 5.3.2.6). Catalysed by 4-oxalocrotonate tautomerase: NGO_1048.
- Phenol => 4-Hydroxybenzoate. 4-Hydroxybenzoate <=> Phenol + CO2 (R01238, EC 4.1.1.61). Catalysed by flavin prenyltransferase: NGO_2140.
- 4-Hydroxyphenylacetate => 3,4-Dihydroxyphenylacetate. 4-Hydroxyphenylacetate + Oxygen + NADH + H+ <=> 3,4-Dihydroxyphenylacetate + NAD+ + H2O (R02698, EC 1.14.14.9). Catalysed by flavin reductase (NADH): NGO_0059.
- 1-Hydroxymethylnaphthalene => 1-Naphthaldehyde. 1-Hydroxymethylnaphthalene + NAD+ <=> 1-Naphthaldehyde + NADH + H+ (R06917, EC 1.1.1.1). Catalysed by alcohol dehydrogenase, propanol-preferring: adhP (NGO_1442).
- (2-Naphthyl)methanol => 2-Naphthaldehyde. (2-Naphthyl)methanol + NAD+ <=> 2-Naphthaldehyde + NADH + H+ (R06927, EC 1.1.1.1). Catalysed by alcohol dehydrogenase, propanol-preferring: adhP.
